Pathway: Nicotinate and nicotinamide metabolism - Shewanella baltica OS117
KEGG pathway sbs00760
Organism: Shewanella baltica OS117 (Prokaryotes > Bacteria > other Gammaproteobacteria > Shewanella)
Genes are placed on KEGG's reference pathway by orthology. The organism may not use every step.
Only part of this genome's gene assignments is listed here.
Class: Metabolism > Metabolism of cofactors and vitamins

NAD biosynthesis, aspartate => quinolinate => NAD (module M00115, complete in this genome)
Step 1: L-Aspartate => Iminoaspartate. L-Aspartate + Oxygen <=> Iminoaspartate + Hydrogen peroxide (R00481, EC 1.4.3.16). Catalysed by L-aspartate oxidase: Sbal117_1295.
Step 2: Iminoaspartate => Quinolinate. Quinolinate + 2 H2O + Orthophosphate <=> Iminoaspartate + Glycerone phosphate (R04292, EC 2.5.1.72). Catalysed by quinolinate synthase: Sbal117_2342.
Step 3: Quinolinate => Nicotinate D-ribonucleotide. Nicotinate D-ribonucleotide + Diphosphate + CO2 <=> Quinolinate + 5-Phospho-alpha-D-ribose 1-diphosphate (R03348, EC 2.4.2.19). Catalysed by nicotinate-nucleotide pyrophosphorylase (carboxylating): Sbal117_4076.
Step 4: Nicotinate D-ribonucleotide <=> Deamino-NAD+. ATP + Nicotinate D-ribonucleotide <=> Diphosphate + Deamino-NAD+ (R03005, EC 2.7.7.18). Catalysed by nicotinate-nucleotide adenylyltransferase: Sbal117_3409.
Step 5: Deamino-NAD+ => NAD+. ATP + Deamino-NAD+ + Ammonia <=> AMP + Diphosphate + NAD+ (R00189, EC 6.3.1.5). Catalysed by NAD+ synthase: Sbal117_2680.

Further reactions
- Succinate semialdehyde => Succinate. Succinate semialdehyde + NAD+ + H2O <=> Succinate + NADH + H+ (R00713, EC 1.2.1.16). Catalysed by succinate-semialdehyde dehydrogenase / glutarate-semialdehyde dehydrogenase: Sbal117_1215, Sbal117_3496.
- Succinate semialdehyde => Succinate. Succinate semialdehyde + NADP+ + H2O <=> Succinate + NADPH + H+ (R00714, EC 1.2.1.16, 1.2.1.79). Catalysed by succinate-semialdehyde dehydrogenase / glutarate-semialdehyde dehydrogenase: Sbal117_1215, Sbal117_3496.
- Nicotinate D-ribonucleotide => Nicotinate D-ribonucleoside. Nicotinate D-ribonucleotide + H2O <=> Nicotinate D-ribonucleoside + Orthophosphate (R03346, EC 3.1.3.5). Catalysed by 5'-nucleotidase: Sbal117_3135; 5'-nucleotidase: Sbal117_1849; 5'/3'-nucleotidase: Sbal117_3263; 5'-nucleotidase / UDP-sugar diphosphatase: Sbal117_2720.
- Nicotinate D-ribonucleoside <=> Nicotinate. Nicotinate D-ribonucleoside + Orthophosphate <=> Nicotinate + alpha-D-Ribose 1-phosphate + H+ (R02295, EC 2.4.2.1). Catalysed by purine-nucleoside phosphorylase: Sbal117_3215; purine-nucleoside phosphorylase: Sbal117_3360.
- Deamino-NAD+ => Nicotinate D-ribonucleotide. Deamino-NAD+ + H2O <=> AMP + Nicotinate D-ribonucleotide (R03004, EC 3.6.1.9). Catalysed by nucleoside triphosphate diphosphatase: Sbal117_3270.
- NAD+ => Nicotinamide D-ribonucleotide. NAD+ + H2O <=> AMP + Nicotinamide D-ribonucleotide (R00103, EC 3.6.1.9). Catalysed by nucleoside triphosphate diphosphatase: Sbal117_3270.
- Nicotinamide D-ribonucleotide <=> NAD+. ATP + Nicotinamide D-ribonucleotide <=> Diphosphate + NAD+ (R00137, EC 2.7.7.18). Catalysed by nicotinate-nucleotide adenylyltransferase: Sbal117_3409.
- NAD+ => NADP+. ATP + NAD+ <=> ADP + NADP+ (R00104, EC 2.7.1.23). Catalysed by NAD+ kinase: Sbal117_1462.
- NAD+ => Nicotinamide. NAD+ + Histone N6-acetyl-L-lysine + H2O <=> Nicotinamide + Histone-L-lysine + O-Acetyl-ADP-ribose + H+ (R10633, EC 2.3.1.286). Catalysed by NAD-dependent protein deacetylase/lipoamidase: Sbal117_2645.
- NAD+ => Nicotinamide. NAD+ + Protein N6-acetyl-L-lysine + H2O <=> Nicotinamide + Protein lysine + O-Acetyl-ADP-ribose + H+ (R10634, EC 2.3.1.286). Catalysed by NAD-dependent protein deacetylase/lipoamidase: Sbal117_2645.
- NAD+ <=> NADP+. NADPH + NAD+ + H+ <=> NADP+ + NADH + H+ (R13176, EC 7.1.1.1). Catalysed by proton-translocating NAD(P)+ transhydrogenase subunit alpha: Sbal117_3558; proton-translocating NAD(P)+ transhydrogenase subunit beta: Sbal117_3559.
- Nicotinamide D-ribonucleotide => Nicotinate D-ribonucleotide. Nicotinamide D-ribonucleotide + H2O <=> Nicotinate D-ribonucleotide + Ammonia (R02322, EC 3.5.1.42). Catalysed by nicotinamide-nucleotide amidase: Sbal117_4283.
- Nicotinamide D-ribonucleotide => Nicotinamide-beta-riboside. Nicotinamide D-ribonucleotide + H2O <=> Nicotinamide-beta-riboside + Orthophosphate (R02323, EC 3.1.3.5). Catalysed by 5'-nucleotidase: Sbal117_3135; 5'-nucleotidase: Sbal117_1849; 5'/3'-nucleotidase: Sbal117_3263; 5'-nucleotidase / UDP-sugar diphosphatase: Sbal117_2720.
- Nicotinamide-beta-riboside <=> Nicotinamide. Nicotinamide-beta-riboside + Orthophosphate <=> Nicotinamide + alpha-D-Ribose 1-phosphate (R02294, EC 2.4.2.1). Catalysed by purine-nucleoside phosphorylase: Sbal117_3215; purine-nucleoside phosphorylase: Sbal117_3360.

Modules complete in this genome
- NAD biosynthesis, aspartate => quinolinate => NAD (M00115)
